One subsystem of bin11_IDBA_re-assembly_contigs.fa_assembly.RAST.mdl (vicru93/Community-scale-metabolic-modelling-in-AD), a genome-scale metabolic model of an organism or community that the file does not name: 49 reactions and 56 genes.
The model file names no subsystems; reactions are grouped by the subsystem or pathway that their identifiers have in BiGG, VMH, KEGG or MetaCyc, so a group may be only a fragment of its pathway.

1. ATP:CMP phosphotransferase, EC 2.7.4.25, 2.7.4.14
   ATP + CMP + H+ <=> ADP + CDP  (cytosol)
   Genes: bin11_IDBA_re-assembly_contigs.fa_assembly.RAST.CDS.695 and bin11_IDBA_re-assembly_contigs.fa_assembly.RAST.CDS.695_mRNA
   Rhea 11603, 11601; KEGG R00512; MetaNetX MNXR97047

2. ATP:CDP phosphotransferase, EC 2.7.4.6
   ATP + CDP <=> ADP + CTP  (cytosol)
   Genes: bin11_IDBA_re-assembly_contigs.fa_assembly.RAST.CDS.770_mRNA and bin11_IDBA_re-assembly_contigs.fa_assembly.RAST.CDS.770
   Rhea 25238, 25240; KEGG R00570; MetaNetX MNXR101936

3. 2'-Deoxyuridine 5'-triphosphate:oxydized-thioredoxin 2'-oxidoreductase, EC 1.17.4.2
   CTP + trdrd => H2O + dCTP + trdox  (cytosol)
   Genes: bin11_IDBA_re-assembly_contigs.fa_assembly.RAST.CDS.1516_mRNA and bin11_IDBA_re-assembly_contigs.fa_assembly.RAST.CDS.1516
   KEGG R02022; MetaNetX MNXR104076

4. ATP:dCDP phosphotransferase, EC 2.7.4.6
   ATP + dCDP <=> ADP + dCTP  (cytosol)
   Genes: bin11_IDBA_re-assembly_contigs.fa_assembly.RAST.CDS.770_mRNA and bin11_IDBA_re-assembly_contigs.fa_assembly.RAST.CDS.770
   Rhea 27679, 27681; KEGG R02326; MetaNetX MNXR101939

5. dCTP:cytidine 5'-phosphotransferase, EC 2.7.1.48
   dCTP + Cytidine <=> CMP + H+ + dCDP  (cytosol)
   Genes: bin11_IDBA_re-assembly_contigs.fa_assembly.RAST.CDS.1530_mRNA and bin11_IDBA_re-assembly_contigs.fa_assembly.RAST.CDS.1530
   KEGG R02371; MetaNetX MNXR97200

6. ATP:dCMP phosphotransferase, EC 2.7.4.25, 2.7.4.14
   ATP + H+ + dCMP <=> ADP + dCDP  (cytosol)
   Genes: bin11_IDBA_re-assembly_contigs.fa_assembly.RAST.CDS.695 and bin11_IDBA_re-assembly_contigs.fa_assembly.RAST.CDS.695_mRNA
   Rhea 25097, 25095; KEGG R01665; MetaNetX MNXR97053

7. dCTP:uridine 5'-phosphotransferase, EC 2.7.1.48
   Uridine + dCTP <=> H+ + UMP + dCDP  (cytosol)
   Genes: bin11_IDBA_re-assembly_contigs.fa_assembly.RAST.CDS.1530_mRNA and bin11_IDBA_re-assembly_contigs.fa_assembly.RAST.CDS.1530
   KEGG R02327; MetaNetX MNXR97206

8. dATP:uridine 5'-phosphotransferase, EC 2.7.1.48
   dATP + Uridine <=> H+ + UMP + dADP  (cytosol)
   Genes: bin11_IDBA_re-assembly_contigs.fa_assembly.RAST.CDS.1530_mRNA and bin11_IDBA_re-assembly_contigs.fa_assembly.RAST.CDS.1530
   KEGG R01549; MetaNetX MNXR97177

9. Uridine 5'-monophosphate phosphohydrolase, EC 3.1.3.5
   H2O + UMP => Phosphate + Uridine  (cytosol)
   Genes: bin11_IDBA_re-assembly_contigs.fa_assembly.RAST.CDS.457 and bin11_IDBA_re-assembly_contigs.fa_assembly.RAST.CDS.457_mRNA
   Rhea 29362; KEGG R00963; MetaNetX MNXR102032

10. dTTP:uridine 5'-phosphotransferase, EC 2.7.1.48
   Uridine + TTP => H+ + UMP + dTDP  (cytosol)
   Genes: bin11_IDBA_re-assembly_contigs.fa_assembly.RAST.CDS.1530_mRNA and bin11_IDBA_re-assembly_contigs.fa_assembly.RAST.CDS.1530
   KEGG R02097; MetaNetX MNXR141920, MNXR97811

11. dGTP:uridine 5'-phosphotransferase, EC 2.7.1.48
   dGTP + Uridine <=> H+ + UMP + dGDP  (cytosol)
   Genes: bin11_IDBA_re-assembly_contigs.fa_assembly.RAST.CDS.1530_mRNA and bin11_IDBA_re-assembly_contigs.fa_assembly.RAST.CDS.1530
   KEGG R01880; MetaNetX MNXR97351

12. ATP:UMP phosphotransferase, EC 2.7.4.22, 2.7.4.14, 2.7.4.4
   ATP + H+ + UMP <=> ADP + UDP  (cytosol)
   Genes: bin11_IDBA_re-assembly_contigs.fa_assembly.RAST.CDS.2499
   Rhea 24403, 24401; KEGG R00158; MetaNetX MNXR105118

13. dUTP:uridine 5'-phosphotransferase, EC 2.7.1.48
   Uridine + dUTP <=> H+ + UMP + dUDP  (cytosol)
   Genes: bin11_IDBA_re-assembly_contigs.fa_assembly.RAST.CDS.1530_mRNA and bin11_IDBA_re-assembly_contigs.fa_assembly.RAST.CDS.1530
   KEGG R02332; MetaNetX MNXR97823

14. dUTP:cytidine 5'-phosphotransferase, EC 2.7.1.48
   dUTP + Cytidine <=> CMP + H+ + dUDP  (cytosol)
   Genes: bin11_IDBA_re-assembly_contigs.fa_assembly.RAST.CDS.1530_mRNA and bin11_IDBA_re-assembly_contigs.fa_assembly.RAST.CDS.1530
   KEGG R02372; MetaNetX MNXR97821

15. ATP:dUDP phosphotransferase, EC 2.7.4.6
   ATP + dUDP <=> ADP + dUTP  (cytosol)
   Genes: bin11_IDBA_re-assembly_contigs.fa_assembly.RAST.CDS.770_mRNA and bin11_IDBA_re-assembly_contigs.fa_assembly.RAST.CDS.770
   Rhea 28583, 28585; KEGG R02331; MetaNetX MNXR101938

16. dUTP nucleotidohydrolase, EC 3.6.1.19, 3.6.1.23
   H2O + dUTP => PPi + 2 H+ + dUMP  (cytosol)
   Genes: bin11_IDBA_re-assembly_contigs.fa_assembly.RAST.CDS.3220_mRNA and bin11_IDBA_re-assembly_contigs.fa_assembly.RAST.CDS.3220
   Rhea 10249, 10251; KEGG R02100; MetaNetX MNXR97822

17. ATP:dUMP phosphotransferase, EC 2.7.4.4, 2.7.4.9
   ATP + H+ + dUMP <=> ADP + dUDP  (cytosol)
   Genes: bin11_IDBA_re-assembly_contigs.fa_assembly.RAST.CDS.1534 and bin11_IDBA_re-assembly_contigs.fa_assembly.RAST.CDS.1534_mRNA
   Rhea 30658, 30656; KEGG R02098; MetaNetX MNXR105160

18. 2'-Deoxyuridine 5'-monophosphate phosphohydrolase, EC 3.1.3.5
   H2O + dUMP => Phosphate + Deoxyuridine  (cytosol)
   Genes: bin11_IDBA_re-assembly_contigs.fa_assembly.RAST.CDS.457 and bin11_IDBA_re-assembly_contigs.fa_assembly.RAST.CDS.457_mRNA
   Rhea 29358; KEGG R02102; MetaNetX MNXR102028

19. deoxyuridine:orthophosphate 2-deoxy-D-ribosyltransferase, EC 2.4.2.1, 2.4.2.23, 2.4.2.4, 2.4.2.3
   Phosphate + Deoxyuridine <=> Uracil + deoxyribose-1-phosphate  (cytosol)
   Genes: bin11_IDBA_re-assembly_contigs.fa_assembly.RAST.CDS.3158 and bin11_IDBA_re-assembly_contigs.fa_assembly.RAST.CDS.3158_mRNA
   Rhea 22827; KEGG R02484; MetaNetX MNXR138258, MNXR97818

20. Uridine:phosphate alpha-D-ribosyltransferase, EC 2.4.2.2, 2.4.2.3
   Phosphate + Uridine <=> Uracil + Ribose 1-phosphate  (cytosol)
   Genes: bin11_IDBA_re-assembly_contigs.fa_assembly.RAST.CDS.3158 and bin11_IDBA_re-assembly_contigs.fa_assembly.RAST.CDS.3158_mRNA
   Rhea 24391; KEGG R01876; MetaNetX MNXR103377

21. Cytidine:orthophosphate alpha-D-ribosyltransferase, EC 2.4.2.2
   Phosphate + Cytidine <=> Cytosine + Ribose 1-phosphate  (cytosol)
   Genes: bin11_IDBA_re-assembly_contigs.fa_assembly.RAST.CDS.3158 and bin11_IDBA_re-assembly_contigs.fa_assembly.RAST.CDS.3158_mRNA
   KEGG R02296; MetaNetX MNXR103376

22. Cytosine aminohydrolase, EC 3.5.4.1
   H2O + H+ + Cytosine => NH3 + Uracil  (cytosol)
   Genes: bin11_IDBA_re-assembly_contigs.fa_assembly.RAST.CDS.479_mRNA and bin11_IDBA_re-assembly_contigs.fa_assembly.RAST.CDS.479
   Rhea 20608, 20606; KEGG R00974; MetaNetX MNXR96927

23. thymidine:phosphate deoxy-alpha-D-ribosyltransferase, EC 2.4.2.2, 2.4.2.4
   Phosphate + Thymidine <=> Thymine + deoxyribose-1-phosphate  (cytosol)
   Genes: bin11_IDBA_re-assembly_contigs.fa_assembly.RAST.CDS.3158 and bin11_IDBA_re-assembly_contigs.fa_assembly.RAST.CDS.3158_mRNA
   Rhea 16040; KEGG R01570; MetaNetX MNXR138868, MNXR104887

24. 5,10-Methylenetetrahydrofolate:dUMP C-methyltransferase, EC 2.1.1.45
   5-10-Methylenetetrahydrofolate + dUMP => dTMP + Dihydrofolate  (cytosol)
   Genes: bin11_IDBA_re-assembly_contigs.fa_assembly.RAST.CDS.2579 and bin11_IDBA_re-assembly_contigs.fa_assembly.RAST.CDS.365_mRNA and bin11_IDBA_re-assembly_contigs.fa_assembly.RAST.CDS.365 and bin11_IDBA_re-assembly_contigs.fa_assembly.RAST.CDS.2579_mRNA
   Rhea 12105, 12107; KEGG R02101; MetaNetX MNXR141921, MNXR104889

25. Thymidylate 5'-phosphohydrolase, EC 3.1.3.35, 3.1.3.5
   H2O + dTMP => Phosphate + Thymidine  (cytosol)
   Genes: bin11_IDBA_re-assembly_contigs.fa_assembly.RAST.CDS.457 and bin11_IDBA_re-assembly_contigs.fa_assembly.RAST.CDS.457_mRNA
   Rhea 11083; KEGG R01569; MetaNetX MNXR102035

26. ATP:dTMP phosphotransferase, EC 2.7.4.12, 2.7.4.9, 2.7.4.13
   ATP + H+ + dTMP <=> ADP + dTDP  (cytosol)
   Genes: bin11_IDBA_re-assembly_contigs.fa_assembly.RAST.CDS.1534 and bin11_IDBA_re-assembly_contigs.fa_assembly.RAST.CDS.1534_mRNA
   Rhea 13518, 13520; KEGG R02094; MetaNetX MNXR97804

27. ATP:dTDP phosphotransferase, EC 2.7.4.6
   ATP + dTDP <=> ADP + TTP  (cytosol)
   Genes: bin11_IDBA_re-assembly_contigs.fa_assembly.RAST.CDS.770_mRNA and bin11_IDBA_re-assembly_contigs.fa_assembly.RAST.CDS.770
   Rhea 27685, 27683; KEGG R02093; MetaNetX MNXR141917, MNXR101937

28. dTTP:cytidine 5'-phosphotransferase, EC 2.7.1.48
   TTP + Cytidine => CMP + H+ + dTDP  (cytosol)
   Genes: bin11_IDBA_re-assembly_contigs.fa_assembly.RAST.CDS.1530_mRNA and bin11_IDBA_re-assembly_contigs.fa_assembly.RAST.CDS.1530
   KEGG R02096; MetaNetX MNXR141919, MNXR97808

29. dGTP:cytidine 5'-phosphotransferase, EC 2.7.1.48
   dGTP + Cytidine <=> CMP + H+ + dGDP  (cytosol)
   Genes: bin11_IDBA_re-assembly_contigs.fa_assembly.RAST.CDS.1530_mRNA and bin11_IDBA_re-assembly_contigs.fa_assembly.RAST.CDS.1530
   KEGG R02091; MetaNetX MNXR97326

30. UTP:uridine 5'-phosphotransferase, EC 2.7.1.48
   UTP + Uridine => UDP + H+ + UMP  (cytosol)
   Genes: bin11_IDBA_re-assembly_contigs.fa_assembly.RAST.CDS.1530_mRNA and bin11_IDBA_re-assembly_contigs.fa_assembly.RAST.CDS.1530
   KEGG R00967; MetaNetX MNXR105177

31. dATP:cytidine 5'-phosphotransferase, EC 2.7.1.48
   dATP + Cytidine <=> CMP + H+ + dADP  (cytosol)
   Genes: bin11_IDBA_re-assembly_contigs.fa_assembly.RAST.CDS.1530_mRNA and bin11_IDBA_re-assembly_contigs.fa_assembly.RAST.CDS.1530
   KEGG R01548; MetaNetX MNXR97172

32. NADPH:oxidized-thioredoxin oxidoreductase, EC 1.6.4.5, 1.8.1.9
   NADPH + H+ + trdox <=> NADP + trdrd  (cytosol)
   Genes: bin11_IDBA_re-assembly_contigs.fa_assembly.RAST.CDS.2821 and bin11_IDBA_re-assembly_contigs.fa_assembly.RAST.CDS.2821_mRNA
   Rhea 20348; KEGG R02016; MetaNetX MNXR104766

33. 2'-Deoxyuridine 5'-triphosphate:oxydized-thioredoxin 2'-oxidoreductase, EC 1.17.4.2
   UTP + trdrd => H2O + dUTP + trdox  (cytosol)
   Genes: bin11_IDBA_re-assembly_contigs.fa_assembly.RAST.CDS.1516_mRNA and bin11_IDBA_re-assembly_contigs.fa_assembly.RAST.CDS.1516
   KEGG R02023; MetaNetX MNXR104079

34. ATP:2'-deoxy-5-hydroxymethylcytidine-5'-diphosphate phosphotransferase, EC 2.7.4.6
   ATP + 2'-Deoxy-5-hydroxymethylcytidine-5'-diphosphate => ADP + 2'-Deoxy-5-hydroxymethylcytidine-5'-triphosphate  (cytosol)
   Genes: bin11_IDBA_re-assembly_contigs.fa_assembly.RAST.CDS.770_mRNA and bin11_IDBA_re-assembly_contigs.fa_assembly.RAST.CDS.770
   KEGG R00139; MetaNetX MNXR106405

35. 2'-Deoxycytidine 5'-monophosphate phosphohydrolase, EC 3.1.3.5, 3.1.3.-
   H2O + dCMP => Phosphate + Deoxycytidine  (cytosol)
   Genes: bin11_IDBA_re-assembly_contigs.fa_assembly.RAST.CDS.457 and bin11_IDBA_re-assembly_contigs.fa_assembly.RAST.CDS.457_mRNA
   Rhea 29364, 29366; KEGG R01664; MetaNetX MNXR102033

36. Deoxycytidine aminohydrolase, EC 3.5.4.5, 3.5.4.14
   H2O + H+ + Deoxycytidine => NH3 + Deoxyuridine  (cytosol)
   Genes: bin11_IDBA_re-assembly_contigs.fa_assembly.RAST.CDS.840_mRNA and bin11_IDBA_re-assembly_contigs.fa_assembly.RAST.CDS.840
   Rhea 13436, 13434; KEGG R02485; MetaNetX MNXR97207

37. dCMP aminohydrolase, EC 3.5.4.12
   H2O + H+ + dCMP => NH3 + dUMP  (cytosol)
   Genes: bin11_IDBA_re-assembly_contigs.fa_assembly.RAST.CDS.2120
   Rhea 22925, 22927; KEGG R01663; MetaNetX MNXR97185

38. (S)-Dihydroorotate amidohydrolase, EC 3.5.2.3
   H2O + S-Dihydroorotate <=> H+ + N-Carbamoyl-L-aspartate  (cytosol)
   Genes: bin11_IDBA_re-assembly_contigs.fa_assembly.RAST.CDS.2382_mRNA and bin11_IDBA_re-assembly_contigs.fa_assembly.RAST.CDS.2382 and bin11_IDBA_re-assembly_contigs.fa_assembly.RAST.CDS.730 and bin11_IDBA_re-assembly_contigs.fa_assembly.RAST.CDS.730_mRNA
   Rhea 24299; KEGG R01993; MetaNetX MNXR97428

39. Cytidine-5'-monophosphate phosphohydrolase, EC 3.1.3.5, 3.1.3.91
   H2O + CMP => Phosphate + Cytidine  (cytosol)
   Genes: bin11_IDBA_re-assembly_contigs.fa_assembly.RAST.CDS.457 and bin11_IDBA_re-assembly_contigs.fa_assembly.RAST.CDS.457_mRNA
   Rhea 29368, 29370; KEGG R00511; MetaNetX MNXR102034

40. Cytidine aminohydrolase, EC 3.5.4.5
   H2O + H+ + Cytidine => NH3 + Uridine  (cytosol)
   Genes: bin11_IDBA_re-assembly_contigs.fa_assembly.RAST.CDS.840_mRNA and bin11_IDBA_re-assembly_contigs.fa_assembly.RAST.CDS.840
   Rhea 16070, 16072; KEGG R01878; MetaNetX MNXR97039

41. 5-Methylcytosine aminohydrolase, EC 3.5.4.1
   H2O + H+ + 5-Methylcytosine => NH3 + Thymine  (cytosol)
   Genes: bin11_IDBA_re-assembly_contigs.fa_assembly.RAST.CDS.479_mRNA and bin11_IDBA_re-assembly_contigs.fa_assembly.RAST.CDS.479
   Rhea 30762; KEGG R01411; MetaNetX MNXR101425

42. hydrogen-carbonate:L-glutamine amido-ligase (ADP-forming, carbamate-phosphorylating), EC 6.3.5.5
   H2O + 2 ATP + L-Glutamine + H2CO3 => 2 ADP + Phosphate + L-Glutamate + 2 H+ + Carbamoylphosphate  (cytosol)
   Genes: bin11_IDBA_re-assembly_contigs.fa_assembly.RAST.CDS.1746_mRNA and bin11_IDBA_re-assembly_contigs.fa_assembly.RAST.CDS.1746 and bin11_IDBA_re-assembly_contigs.fa_assembly.RAST.CDS.1745_mRNA and bin11_IDBA_re-assembly_contigs.fa_assembly.RAST.CDS.2451 and bin11_IDBA_re-assembly_contigs.fa_assembly.RAST.CDS.2451_mRNA and bin11_IDBA_re-assembly_contigs.fa_assembly.RAST.CDS.1745
   Rhea 18636, 18634; KEGG R00575; MetaNetX MNXR96485

43. Carbamoyl-phosphate:L-aspartate carbamoyltransferase, EC 2.1.3.2
   L-Aspartate + Carbamoylphosphate => Phosphate + H+ + N-Carbamoyl-L-aspartate  (cytosol)
   Genes: (bin11_IDBA_re-assembly_contigs.fa_assembly.RAST.CDS.1053 and bin11_IDBA_re-assembly_contigs.fa_assembly.RAST.CDS.1053_mRNA) or (bin11_IDBA_re-assembly_contigs.fa_assembly.RAST.CDS.1054_mRNA and bin11_IDBA_re-assembly_contigs.fa_assembly.RAST.CDS.1054)
   Rhea 20016; KEGG R01397; MetaNetX MNXR96080

44. (S)-dihydroorotate:NAD+ oxidoreductase, EC 1.3.3.2, 1.3.1.14
   NAD + S-Dihydroorotate <=> NADH + H+ + Orotate  (cytosol)
   Genes: (bin11_IDBA_re-assembly_contigs.fa_assembly.RAST.CDS.3272 and bin11_IDBA_re-assembly_contigs.fa_assembly.RAST.CDS.3272_mRNA) or (bin11_IDBA_re-assembly_contigs.fa_assembly.RAST.CDS.2967_mRNA and bin11_IDBA_re-assembly_contigs.fa_assembly.RAST.CDS.2967)
   Rhea 13516; KEGG R01869; MetaNetX MNXR97424

45. Orotidine-5'-phosphate:diphosphate phospho-alpha-D-ribosyl-transferase, EC 2.4.2.10
   PRPP + Orotate => PPi + H+ + Orotidylic acid  (cytosol)
   Genes: bin11_IDBA_re-assembly_contigs.fa_assembly.RAST.CDS.155_mRNA and bin11_IDBA_re-assembly_contigs.fa_assembly.RAST.CDS.2124 and bin11_IDBA_re-assembly_contigs.fa_assembly.RAST.CDS.155 and bin11_IDBA_re-assembly_contigs.fa_assembly.RAST.CDS.2124_mRNA
   Rhea 10383; KEGG R01870; MetaNetX MNXR102231

46. orotidine-5'-phosphate carboxy-lyase (UMP-forming), EC 4.1.1.23
   H+ + Orotidylic acid => CO2 + UMP  (cytosol)
   Genes: bin11_IDBA_re-assembly_contigs.fa_assembly.RAST.CDS.1926_mRNA and bin11_IDBA_re-assembly_contigs.fa_assembly.RAST.CDS.1926
   Rhea 11599, 11597; KEGG R00965; MetaNetX MNXR102190

47. ATP:UDP phosphotransferase, EC 2.7.4.6
   ATP + UDP <=> ADP + UTP  (cytosol)
   Genes: bin11_IDBA_re-assembly_contigs.fa_assembly.RAST.CDS.770_mRNA and bin11_IDBA_re-assembly_contigs.fa_assembly.RAST.CDS.770
   Rhea 25101, 25099; KEGG R00156; MetaNetX MNXR101935

48. UTP:L-glutamine amido-ligase (ADP-forming), EC 6.3.4.2
   H2O + ATP + L-Glutamine + UTP => ADP + Phosphate + L-Glutamate + CTP + 2 H+  (cytosol)
   Genes: bin11_IDBA_re-assembly_contigs.fa_assembly.RAST.CDS.1069 and bin11_IDBA_re-assembly_contigs.fa_assembly.RAST.CDS.2756_mRNA and bin11_IDBA_re-assembly_contigs.fa_assembly.RAST.CDS.1069_mRNA and bin11_IDBA_re-assembly_contigs.fa_assembly.RAST.CDS.2756
   Rhea 26429, 26427; KEGG R00573; MetaNetX MNXR96945

49. UTP:ammonia ligase(ADP-forming), EC 6.3.4.2
   ATP + NH3 + UTP => ADP + Phosphate + CTP + 2 H+  (cytosol)
   Genes: bin11_IDBA_re-assembly_contigs.fa_assembly.RAST.CDS.1069 and bin11_IDBA_re-assembly_contigs.fa_assembly.RAST.CDS.2756_mRNA and bin11_IDBA_re-assembly_contigs.fa_assembly.RAST.CDS.1069_mRNA and bin11_IDBA_re-assembly_contigs.fa_assembly.RAST.CDS.2756
   Rhea 16600, 16598; KEGG R00571; MetaNetX MNXR96944

Genes: bin11_IDBA_re-assembly_contigs.fa_assembly.RAST.CDS.695, bin11_IDBA_re-assembly_contigs.fa_assembly.RAST.CDS.695_mRNA, bin11_IDBA_re-assembly_contigs.fa_assembly.RAST.CDS.770_mRNA, bin11_IDBA_re-assembly_contigs.fa_assembly.RAST.CDS.770, bin11_IDBA_re-assembly_contigs.fa_assembly.RAST.CDS.1530_mRNA, bin11_IDBA_re-assembly_contigs.fa_assembly.RAST.CDS.1530, bin11_IDBA_re-assembly_contigs.fa_assembly.RAST.CDS.457, bin11_IDBA_re-assembly_contigs.fa_assembly.RAST.CDS.457_mRNA, bin11_IDBA_re-assembly_contigs.fa_assembly.RAST.CDS.1516_mRNA, bin11_IDBA_re-assembly_contigs.fa_assembly.RAST.CDS.1516, bin11_IDBA_re-assembly_contigs.fa_assembly.RAST.CDS.1926_mRNA, bin11_IDBA_re-assembly_contigs.fa_assembly.RAST.CDS.1926, bin11_IDBA_re-assembly_contigs.fa_assembly.RAST.CDS.479_mRNA, bin11_IDBA_re-assembly_contigs.fa_assembly.RAST.CDS.479, bin11_IDBA_re-assembly_contigs.fa_assembly.RAST.CDS.2120, bin11_IDBA_re-assembly_contigs.fa_assembly.RAST.CDS.155_mRNA, bin11_IDBA_re-assembly_contigs.fa_assembly.RAST.CDS.2124, bin11_IDBA_re-assembly_contigs.fa_assembly.RAST.CDS.155, bin11_IDBA_re-assembly_contigs.fa_assembly.RAST.CDS.2124_mRNA, bin11_IDBA_re-assembly_contigs.fa_assembly.RAST.CDS.2382_mRNA, bin11_IDBA_re-assembly_contigs.fa_assembly.RAST.CDS.2382, bin11_IDBA_re-assembly_contigs.fa_assembly.RAST.CDS.730, bin11_IDBA_re-assembly_contigs.fa_assembly.RAST.CDS.730_mRNA, bin11_IDBA_re-assembly_contigs.fa_assembly.RAST.CDS.3158, bin11_IDBA_re-assembly_contigs.fa_assembly.RAST.CDS.3158_mRNA, bin11_IDBA_re-assembly_contigs.fa_assembly.RAST.CDS.1069, bin11_IDBA_re-assembly_contigs.fa_assembly.RAST.CDS.2756_mRNA, bin11_IDBA_re-assembly_contigs.fa_assembly.RAST.CDS.1069_mRNA, bin11_IDBA_re-assembly_contigs.fa_assembly.RAST.CDS.2756, bin11_IDBA_re-assembly_contigs.fa_assembly.RAST.CDS.1053, bin11_IDBA_re-assembly_contigs.fa_assembly.RAST.CDS.1053_mRNA, bin11_IDBA_re-assembly_contigs.fa_assembly.RAST.CDS.1054_mRNA, bin11_IDBA_re-assembly_contigs.fa_assembly.RAST.CDS.1054, bin11_IDBA_re-assembly_contigs.fa_assembly.RAST.CDS.1746_mRNA, bin11_IDBA_re-assembly_contigs.fa_assembly.RAST.CDS.1746, bin11_IDBA_re-assembly_contigs.fa_assembly.RAST.CDS.1745_mRNA, bin11_IDBA_re-assembly_contigs.fa_assembly.RAST.CDS.2451, bin11_IDBA_re-assembly_contigs.fa_assembly.RAST.CDS.2451_mRNA, bin11_IDBA_re-assembly_contigs.fa_assembly.RAST.CDS.1745, bin11_IDBA_re-assembly_contigs.fa_assembly.RAST.CDS.3272, bin11_IDBA_re-assembly_contigs.fa_assembly.RAST.CDS.3272_mRNA, bin11_IDBA_re-assembly_contigs.fa_assembly.RAST.CDS.2967_mRNA, bin11_IDBA_re-assembly_contigs.fa_assembly.RAST.CDS.2967, bin11_IDBA_re-assembly_contigs.fa_assembly.RAST.CDS.1534, bin11_IDBA_re-assembly_contigs.fa_assembly.RAST.CDS.1534_mRNA, bin11_IDBA_re-assembly_contigs.fa_assembly.RAST.CDS.840_mRNA, bin11_IDBA_re-assembly_contigs.fa_assembly.RAST.CDS.840, bin11_IDBA_re-assembly_contigs.fa_assembly.RAST.CDS.2499, bin11_IDBA_re-assembly_contigs.fa_assembly.RAST.CDS.3220_mRNA, bin11_IDBA_re-assembly_contigs.fa_assembly.RAST.CDS.3220, bin11_IDBA_re-assembly_contigs.fa_assembly.RAST.CDS.2821, bin11_IDBA_re-assembly_contigs.fa_assembly.RAST.CDS.2821_mRNA, bin11_IDBA_re-assembly_contigs.fa_assembly.RAST.CDS.2579, bin11_IDBA_re-assembly_contigs.fa_assembly.RAST.CDS.365_mRNA, bin11_IDBA_re-assembly_contigs.fa_assembly.RAST.CDS.365, bin11_IDBA_re-assembly_contigs.fa_assembly.RAST.CDS.2579_mRNA

Subsystem: Pyrimidine metabolism